Starch and sucrose metabolism in an organism or community that the file does not name
Subsystem of SRR9275342.asm1 (Gibbons-Lab/2021_microbiome_course_data), a genome-scale metabolic model of an organism or community that the file does not name. It holds 13 reactions and 13 genes.
The model file names no subsystems; reactions are grouped by the subsystem or pathway that their identifiers have in BiGG, VMH, KEGG or MetaCyc, so a group may be only a fragment of its pathway.

reaction | equation | compartment | EC | gene rule | PMID
BGLA: Beta-glucosidase | Cellobiose + H2O <-> 2 D-Glucose | cytosol | 3.2.1.21, 3.2.1.74 | k141_28_4 or k141_28_7 | -
MAL6PG: Maltose 6  phosphate glucosidase | H2O + Maltose 6'-phosphate <-> D-Glucose 6-phosphate + D-Glucose | cytosol | 3.2.1.122 | - | -
BGLK: Beta-glucoside kinase | ATP + Cellobiose + H2O -> ADP + D-Glucose 6-phosphate + D-Glucose + H+ | cytosol | - | k141_30_442 | -
FFSD_2 | H2O + Sucrose 6-phosphate -> Beta-D-fructose + D-Glucose 6-phosphate | cytosol | - | k141_26_94 | -
MAK: RXN-12960 | ATP + Maltose <-> ADP + H+ + Alpha-maltose 1-phosphate | cytosol | - | k141_7_47 | -
MALTT: Maltosyltransferase  4 units specific | 2 Alpha-maltose 1-phosphate -> Glycogen 4 units linear glucan + 2 Phosphate | cytosol | - | k141_33_59 | -
GLBRAN3: 1 4 alpha glucan branching enzyme  glyg4n   bglyg4n | Glycogen 4 units linear glucan -> Branching glycogen 4 units | cytosol | - | k141_30_689 | -
GLCP4: Glycogen phosphorylase  4 units | Branching glycogen 4 units + 4 Phosphate -> 4 D-Glucose 1-phosphate | cytosol | - | k141_30_39 | -
GLDBRAN3: Glycogen debranching enzyme  bglyg4n   glyg4n | Branching glycogen 4 units -> Glycogen 4 units linear glucan | cytosol | - | k141_30_705 | -
GLCP3: Glycogen phosphorylase  4 units | Glycogen 4 units linear glucan + 4 Phosphate -> 4 D-Glucose 1-phosphate | cytosol | - | k141_30_39 | -
ISOAML: Isoamylase | Branching glycogen 4 units + H2O -> Maltotetraose | cytosol | - | k141_30_705 | -
MALT: Alpha glucosidase | H2O + Maltose -> 2 D-Glucose | cytosol | 3.2.1.20 | k141_12_198 or k141_13_3 or k141_13_36 | -
PEPA: MNXR86162 | Maltose + Phosphate -> H2O + Maltose 6'-phosphate | cytosol | - | k141_30_63 | -

Genes: k141_28_4, k141_28_7, k141_30_442, k141_26_94, k141_30_689, k141_30_39, k141_30_705, k141_7_47, k141_12_198, k141_13_3, k141_13_36, k141_33_59, k141_30_63